One subsystem of Path2Models BMID000000142027, a genome-scale metabolic model of Marinitoga piezophila (strain DSM 14283 / JCM 11233 / KA3): 1 reaction.
The model assigns no subsystems; reactions are grouped by the KEGG pathway of their KEGG reaction, so a group may be only a fragment of its pathway. Arrows are two-way because the pipeline did not curate directions.

1. ornithine racemase, EC 5.1.1.10, 5.1.1.12, 5.1.1.9
   L-ornithinium(1+) <=> D-ornithinium(1+)  (intracellular)

Subsystem: D-Arginine and D-ornithine metabolism